# Cardiolipin Biosynthesis CL(15:0/15:0/18:0/22:0) (SMP0097712, PW098735)

Organism: Drosophila melanogaster
Category: Metabolite Pathway / Metabolic

## Reactions
1. NADH + Dihydroxyacetone phosphate + Hydrogen Ion => NAD + Glycerol 3-phosphate; catalysed by Glycerol-3-phosphate dehydrogenase [NAD(+)], cytoplasmic (Gpdh)
2. Pentadecanoyl-CoA + Glycerol 3-phosphate => Coenzyme A + LPA(15:0/0:0); catalysed by BcDNA.GH07066 (mino)
3. Pentadecanoyl-CoA + LPA(15:0/0:0) => Coenzyme A + PA(15:0/15:0); catalysed by 1-acyl-sn-glycerol-3-phosphate acyltransferase (Agpat1)
4. Transport: PA(15:0/15:0) [Mitochondrial Outer Membrane] => PA(15:0/15:0) [Mitochondrial Inner Membrane]
5. Cytidine triphosphate + PA(15:0/15:0) => CDP-DG(15:0/15:0) + Pyrophosphate; catalysed by Phosphatidate cytidylyltransferase (CdsA-RA); EC 2.7.7.41
6. CDP-DG(15:0/15:0) + Glycerol 3-phosphate => Cytidine monophosphate + PGP(15:0/15:0); catalysed by CDP-diacylglycerol--glycerol-3-phosphate 3-phosphatidyltransferase (PL D); EC 2.7.8.5
7. Water + PGP(15:0/15:0) => PG(15:0/15:0) + Phosphate; catalysed by Phosphatidylglycerophosphatase and protein-tyrosine phosphatase 1 (PTPMT1)
8. PG(15:0/15:0) + CDP-DG(18:0/22:0) => CL(15:0/15:0/18:0/22:0) + Cytidine monophosphate; catalysed by Probable cardiolipin synthase (CMP-forming) (CLS)

## Linked pathways
Glycolysis via Dihydroxyacetone phosphate

## Proteins
Phosphatidate cytidylyltransferase (CdsA-RA, B6IDT4); BcDNA.GH07066 (mino, Q9Y137); 1-acyl-sn-glycerol-3-phosphate acyltransferase (Agpat1, Q9VYJ4); Glycerol-3-phosphate dehydrogenase [NAD(+)], cytoplasmic (Gpdh, Q9VML0); CDP-diacylglycerol--glycerol-3-phosphate 3-phosphatidyltransferase (PL D, Q9VE36); Phosphatidylglycerophosphatase and protein-tyrosine phosphatase 1 (PTPMT1, Q9VCI6); Probable cardiolipin synthase (CMP-forming) (CLS, Q9VBN4)

## Metabolites
CDP-DG(15:0/15:0); CDP-DG(18:0/22:0); CL(15:0/15:0/18:0/22:0); Coenzyme A; Cytidine monophosphate; Cytidine triphosphate; Dihydroxyacetone phosphate; Glycerol 3-phosphate; Hydrogen Ion; LPA(15:0/0:0); NAD; NADH; PA(15:0/15:0); PG(15:0/15:0); PGP(15:0/15:0); Pentadecanoyl-CoA; Phosphate; Pyrophosphate; Water

## Description
Cardiolipin (CL) is an important component of the inner mitochondrial membrane where it constitutes about 20% of the total lipid composition. It is essential for the optimal function of numerous enzymes that are involved in mitochondrial energy metabolism (Wikipedia). Cardiolipin biosynthesis occurs mainly in the mitochondria, but there also exists an alternative synthesis route for CDP-diacylglycerol that takes place in the endoplasmic reticulum. This second route may supplement this pathway. All membrane-localized enzymes are coloured dark green in the image. First, dihydroxyacetone phosphate (or glycerone phosphate) from glycolysis is used by the cytosolic enzyme glycerol-3-phosphate dehydrogenase [NAD(+)] to synthesize sn-glycerol 3-phosphate. Second, the mitochondrial outer membrane enzyme glycerol-3-phosphate acyltransferase esterifies an acyl-group to the sn-1 position of sn-glycerol 3-phosphate to form 1-acyl-sn-glycerol 3-phosphate (lysophosphatidic acid or LPA). Third, the enzyme 1-acyl-sn-glycerol-3-phosphate acyltransferase converts LPA into phosphatidic acid (PA or 1,2-diacyl-sn-glycerol 3-phosphate) by esterifying an acyl-group to the sn-2 position of the glycerol backbone. PA is then transferred to the inner mitochondrial membrane to continue cardiolipin synthesis. Fourth, magnesium-dependent phosphatidate cytidylyltransferase catalyzes the conversion of PA into CDP-diacylglycerol. Fifth, CDP-diacylglycerol--glycerol-3-phosphate 3-phosphatidyltransferase synthesizes phosphatidylglycerophosphate (PGP). Sixth, phosphatidylglycerophosphatase and protein-tyrosine phosphatase dephosphorylates PGP to form phosphatidylglycerol (PG). Last, cardiolipin synthase catalyzes the synthesis of cardiolipin by transferring a phosphatidyl group from a second CDP-diacylglycerol to PG. It requires a divalent metal cation cofactor.

## References
PMID 21676256, PMID 22409430, PMID 21985965, PMID 10731132, PMID 12537568, PMID 12537572